# Cardiolipin Biosynthesis CL(10:0/i-13:0/a-17:0/25:0) (SMP0180839)

Organism: Homo sapiens
Category: Metabolite Pathway / Metabolic

## Summary
Cardiolipin (CL) is an important component of the inner mitochondrial membrane where it constitutes about 20% of the total lipid composition. It is essential for the optimal function of numerous enzymes that are involved in mitochondrial energy metabolism (Wikipedia). Cardiolipin biosynthesis occurs mainly in the mitochondria, but there also exists an alternative synthesis route for CDP-diacylglycerol that takes place in the endoplasmic reticulum. This second route may supplement this pathway. All membrane-localized enzymes are coloured dark green in the image. First, dihydroxyacetone phosphate (or glycerone phosphate) from glycolysis is used by the cytosolic enzyme glycerol-3-phosphate dehydrogenase [NAD(+)] to synthesize sn-glycerol 3-phosphate. Second, the mitochondrial outer membrane enzyme glycerol-3-phosphate acyltransferase esterifies an acyl-group to the sn-1 position of sn-glycerol 3-phosphate to form 1-acyl-sn-glycerol 3-phosphate (lysophosphatidic acid or LPA). Third, the enzyme 1-acyl-sn-glycerol-3-phosphate acyltransferase converts LPA into phosphatidic acid (PA or 1,2-diacyl-sn-glycerol 3-phosphate) by esterifying an acyl-group to the sn-2 position of the glycerol backbone. PA is then transferred to the inner mitochondrial membrane to continue cardiolipin synthesis. Fourth, magnesium-dependent phosphatidate cytidylyltransferase catalyzes the conversion of PA into CDP-diacylglycerol. Fifth, CDP-diacylglycerol--glycerol-3-phosphate 3-phosphatidyltransferase synthesizes phosphatidylglycerophosphate (PGP). Sixth, phosphatidylglycerophosphatase and protein-tyrosine phosphatase dephosphorylates PGP to form phosphatidylglycerol (PG). Last, cardiolipin synthase catalyzes the synthesis of cardiolipin by transferring a phosphatidyl group from a second CDP-diacylglycerol to PG. It requires a divalent metal cation cofactor.

## References
PMID 16678169, PMID 21173190, PMID 22409430, PMID 18238778, PMID 16460752, PMID 24549054, PMID 7772607, PMID 14702039, PMID 17974005